SRR9219873.asm1 (Gibbons-Lab/2021_microbiome_course_data): Aromatic Compounds Degradation, Toluene Pathway
Organism: an organism or community that the file does not name
10 reactions and 1 gene.
The model file names no subsystems; reactions are grouped by the subsystem or pathway that their identifiers have in BiGG, VMH, KEGG or MetaCyc, so a group may be only a fragment of its pathway.

- H+ + NADH + O2 + P-methyltoluene => 4-methylbenzyl alcohol + H2O + NAD+ in the cytosol. Toluene monooxygenase  pWW0 (EC 1.14.13.-), no gene assigned. KEGG R05288; MetaNetX MNXR103354.
- 4-methylbenzyl alcohol + NAD+ => P-methylbenzaldehyde + H+ + NADH in the cytosol. Benzyl alcohol dehydrogenase (EC 1.1.1.21, 1.1.1.90), no gene assigned. KEGG R05282; MetaNetX MNXR95030.
- P-methylbenzaldehyde + H2O + NAD+ => 2 H+ + NADH + P-toluate in the cytosol. Benzaldehyde dehydrogenase (EC 1.2.1.28, 1.2.1.3, 1.2.1.7), no gene assigned. MetaNetX MNXR95031.
- H+ + NADH + O2 + P-toluate => Cis-1,2-Dihydroxy-4-methylcyclohexa-3,5-diene-1-carboxylate + NAD+ in the cytosol. Benzoate 1 2 dioxygenase (EC 1.14.12.-, 1.14.12.10), no gene assigned. KEGG R05290; MetaNetX MNXR103333.
- Cis-1,2-Dihydroxy-4-methylcyclohexa-3,5-diene-1-carboxylate + NAD+ => 4-Methylcatechol + CO2 + NADH in the cytosol. 1 2 dihydrodihydroxybenzoate dehydrogenase (EC 1.3.1.67), no gene assigned. Rhea 24228, 24229; KEGG R05292; MetaNetX MNXR97355.
- 4-Methylcatechol + O2 => H+ + 2-Hydroxy-5-methyl-cis,cis-muconic semialdehyde in the cytosol. Catechol 2 3 dioxygenase (EC 1.13.11.2), no gene assigned. KEGG R05295; MetaNetX MNXR95032.
- H2O + 2-Hydroxy-5-methyl-cis,cis-muconic semialdehyde => 2-Hydroxy-cis-hex-2,4-dienoate + Formate + H+ in the cytosol. 2 hydroxymuconic semi aldehyde  p xylene (EC 3.7.1.9), no gene assigned. KEGG R05865; MetaNetX MNXR138520.
- 2-Hydroxy-cis-hex-2,4-dienoate + H2O => 4-Hydroxy-2-oxohexanoic acid in the cytosol. 2 oxopent 4 enoate hydratase p xylene (EC 4.2.1.132, 4.2.1.80), no gene assigned. KEGG R05864; MetaNetX MNXR138673.
- 4-Hydroxy-2-oxohexanoic acid => Propanal + Pyruvate in the cytosol. 4-hydroxy-2-oxopentanoate aldolase(p-xylene) (EC 4.1.2.n4, 4.1.3.39, 4.1.3.43), encoded by k141_120_1. KEGG R05298; MetaNetX MNXR100680.
- H+ + NADH + O2 + Toluene => Benzyl alcohol + H2O + NAD+ in the cytosol. Toluene monooxygenase  pWW0 (EC 1.14.13, 1.14.13.), no gene assigned. MetaNetX MNXR105230.